One subsystem of bin10.mdl (vicru93/Community-scale-metabolic-modelling-in-AD), a genome-scale metabolic model of an organism or community that the file does not name: 19 reactions and 40 genes.
The model file names no subsystems; reactions are grouped by the subsystem or pathway that their identifiers have in BiGG, VMH, KEGG or MetaCyc, so a group may be only a fragment of its pathway.

- UTP + D-Tagatose 6-phosphate → UDP + H+ + D-Tagatose 1,6-biphosphate in the cytosol. UTP:D-Tagatose 6-phosphate 1-phosphotransferase (EC 2.7.1.11), encoded by g_Roseburia_Cs_.CDS.1295_mRNA and g_Roseburia_Cs_.CDS.1465 and g_Roseburia_Cs_.CDS.1295 and g_Roseburia_Cs_.CDS.1465_mRNA.
- ATP + D-Tagatose 6-phosphate ⇌ ADP + H+ + D-Tagatose 1,6-biphosphate in the cytosol. ATP:D-tagatose-6-phosphate 1-phosphotransferase (EC 2.7.1.144, 2.7.1.11, 2.7.1.56), encoded by g_Roseburia_Cs_.CDS.1295_mRNA and g_Roseburia_Cs_.CDS.1465 and g_Roseburia_Cs_.CDS.1295 and g_Roseburia_Cs_.CDS.1465_mRNA.
- ITP + D-Tagatose 6-phosphate ⇌ H+ + IDP + D-Tagatose 1,6-biphosphate in the cytosol. ITP:D-Tagatose 6-phosphate 1-phosphotransferase (EC 2.7.1.11), encoded by g_Roseburia_Cs_.CDS.1295_mRNA and g_Roseburia_Cs_.CDS.1465 and g_Roseburia_Cs_.CDS.1295 and g_Roseburia_Cs_.CDS.1465_mRNA.
- H2O + Galactinol ⇌ Galactose + L-Inositol in the cytosol. 3-O-alpha-D-Galactosyl-1D-myo-inositol galactohydrolase (EC 3.2.1.22), encoded by g_Roseburia_Cs_.CDS.1171_mRNA and g_Roseburia_Cs_.CDS.2528_mRNA and g_Roseburia_Cs_.CDS.969_mRNA and g_Roseburia_Cs_.CDS.969 and g_Roseburia_Cs_.CDS.1171 and g_Roseburia_Cs_.CDS.2528 and g_Roseburia_Cs_.CDS.2251 and g_Roseburia_Cs_.CDS.2251_mRNA.
- H2O + Epimelibiose ⇌ Galactose + D-Mannose in the cytosol. Epimelibiose galactohydrolase (EC 3.2.1.22), encoded by g_Roseburia_Cs_.CDS.1171_mRNA and g_Roseburia_Cs_.CDS.2528_mRNA and g_Roseburia_Cs_.CDS.969_mRNA and g_Roseburia_Cs_.CDS.969 and g_Roseburia_Cs_.CDS.1171 and g_Roseburia_Cs_.CDS.2528 and g_Roseburia_Cs_.CDS.2251 and g_Roseburia_Cs_.CDS.2251_mRNA.
- H2O + Melibiose ⇌ D-Glucose + Galactose in the cytosol. melibiose galactohydrolase (EC 3.2.1.22), encoded by g_Roseburia_Cs_.CDS.1171_mRNA and g_Roseburia_Cs_.CDS.2528_mRNA and g_Roseburia_Cs_.CDS.969_mRNA and g_Roseburia_Cs_.CDS.969 and g_Roseburia_Cs_.CDS.1171 and g_Roseburia_Cs_.CDS.2528 and g_Roseburia_Cs_.CDS.2251 and g_Roseburia_Cs_.CDS.2251_mRNA.
- H2O + Galactosylglycerol ⇌ Glycerol + Galactose in the cytosol. Galactosylglycerol galactohydrolase (EC 3.2.1.22), encoded by g_Roseburia_Cs_.CDS.1171_mRNA and g_Roseburia_Cs_.CDS.2528_mRNA and g_Roseburia_Cs_.CDS.969_mRNA and g_Roseburia_Cs_.CDS.969 and g_Roseburia_Cs_.CDS.1171 and g_Roseburia_Cs_.CDS.2528 and g_Roseburia_Cs_.CDS.2251 and g_Roseburia_Cs_.CDS.2251_mRNA.
- ATP + Galactose → ADP + H+ + D-Galactose 1-phosphate in the cytosol. ATP:D-galactose 1-phosphotransferase (EC 2.7.1.6), encoded by g_Roseburia_Cs_.CDS.2701_mRNA and g_Roseburia_Cs_.CDS.2701 and g_Roseburia_Cs_.CDS.721_mRNA and g_Roseburia_Cs_.CDS.721.
- UTP + D-Galactose 1-phosphate → PPi + UDP-galactose in the cytosol. UTP:alpha-D-galactose-1-phosphate uridylyltransferase (EC 2.7.7.10), encoded by g_Roseburia_Cs_.CDS.1420_mRNA and g_Roseburia_Cs_.CDS.1420.
- UDP-glucose ⇌ UDP-galactose in the cytosol. UDPglucose 4-epimerase (EC 5.1.3.2), encoded by g_Roseburia_Cs_.CDS.2882 and g_Roseburia_Cs_.CDS.1326_mRNA and g_Roseburia_Cs_.CDS.1326 and g_Roseburia_Cs_.CDS.2807_mRNA and g_Roseburia_Cs_.CDS.2882_mRNA and g_Roseburia_Cs_.CDS.2807.
- UDP-glucose + D-Galactose 1-phosphate ⇌ UDP-galactose + Glucose-1-phosphate in the cytosol. UDPglucose:alpha-D-galactose-1-phosphate uridylyltransferase (EC 2.7.7.12), encoded by g_Roseburia_Cs_.CDS.1420_mRNA and g_Roseburia_Cs_.CDS.1420.
- ATP + alpha-D-Galactose ⇌ ADP + H+ + D-Galactose 1-phosphate in the cytosol. ATP:D-galactose 1-phosphotransferase (EC 2.7.1.6), encoded by g_Roseburia_Cs_.CDS.2701_mRNA and g_Roseburia_Cs_.CDS.2701 and g_Roseburia_Cs_.CDS.721_mRNA and g_Roseburia_Cs_.CDS.721.
- H2O + Melibiitol ⇌ Galactose + Sorbitol in the cytosol. Melibiitol galactohydrolase (EC 3.2.1.22), encoded by g_Roseburia_Cs_.CDS.1171_mRNA and g_Roseburia_Cs_.CDS.2528_mRNA and g_Roseburia_Cs_.CDS.969_mRNA and g_Roseburia_Cs_.CDS.969 and g_Roseburia_Cs_.CDS.1171 and g_Roseburia_Cs_.CDS.2528 and g_Roseburia_Cs_.CDS.2251 and g_Roseburia_Cs_.CDS.2251_mRNA.
- Galactose ⇌ alpha-D-Galactose in the cytosol. D-galactose 1-epimerase, encoded by g_Roseburia_Cs_.CDS.1725_mRNA and g_Roseburia_Cs_.CDS.727 and g_Roseburia_Cs_.CDS.1725 and g_Roseburia_Cs_.CDS.1726_mRNA and g_Roseburia_Cs_.CDS.1726 and g_Roseburia_Cs_.CDS.727_mRNA.
- H2O + LACT ⇌ Galactose + ALPHA-D-GLUCOSE in the cytosol. Lactose galactohydrolase (EC 3.2.1.108, 3.2.1.23), encoded by g_Roseburia_Cs_.CDS.251_mRNA and g_Roseburia_Cs_.CDS.1412_mRNA and g_Roseburia_Cs_.CDS.2283 and g_Roseburia_Cs_.CDS.1254_mRNA and g_Roseburia_Cs_.CDS.2283_mRNA and g_Roseburia_Cs_.CDS.1254 and g_Roseburia_Cs_.CDS.1412 and g_Roseburia_Cs_.CDS.1976 and g_Roseburia_Cs_.CDS.1976_mRNA and g_Roseburia_Cs_.CDS.251.
- CTP + D-Tagatose 6-phosphate → H+ + CDP + D-Tagatose 1,6-biphosphate in the cytosol. CTP:D-Tagatose 6-phosphate 1-phosphotransferase (EC 2.7.1.11), encoded by g_Roseburia_Cs_.CDS.1295_mRNA and g_Roseburia_Cs_.CDS.1465 and g_Roseburia_Cs_.CDS.1295 and g_Roseburia_Cs_.CDS.1465_mRNA.
- H2O + Stachyose → Galactose + Melitose in the cytosol. a-galactosidase (stachyose) (EC 3.2.1.22), encoded by g_Roseburia_Cs_.CDS.1171_mRNA and g_Roseburia_Cs_.CDS.2528_mRNA and g_Roseburia_Cs_.CDS.969_mRNA and g_Roseburia_Cs_.CDS.969 and g_Roseburia_Cs_.CDS.1171 and g_Roseburia_Cs_.CDS.2528 and g_Roseburia_Cs_.CDS.2251 and g_Roseburia_Cs_.CDS.2251_mRNA.
- H2O + Melitose → Sucrose + Galactose in the cytosol. Raffinose galactohydrolase (EC 3.2.1.22), encoded by g_Roseburia_Cs_.CDS.1171_mRNA and g_Roseburia_Cs_.CDS.2528_mRNA and g_Roseburia_Cs_.CDS.969_mRNA and g_Roseburia_Cs_.CDS.969 and g_Roseburia_Cs_.CDS.1171 and g_Roseburia_Cs_.CDS.2528 and g_Roseburia_Cs_.CDS.2251 and g_Roseburia_Cs_.CDS.2251_mRNA.
- H2O + Manninotriose → Galactose + Melibiose in the cytosol. rxn03838 (EC 3.2.1.22), encoded by g_Roseburia_Cs_.CDS.1171_mRNA and g_Roseburia_Cs_.CDS.2528_mRNA and g_Roseburia_Cs_.CDS.969_mRNA and g_Roseburia_Cs_.CDS.969 and g_Roseburia_Cs_.CDS.1171 and g_Roseburia_Cs_.CDS.2528 and g_Roseburia_Cs_.CDS.2251 and g_Roseburia_Cs_.CDS.2251_mRNA.

Subsystem: Galactose metabolism